EMBL GEMs Ruminococcus gauvreauii DSM 19829: Histidine metabolism
Organism: Ruminococcus gauvreauii DSM 19829
10 reactions and 11 genes.
The model file names no subsystems; reactions are grouped by the subsystem or pathway that their identifiers have in BiGG, VMH, KEGG or MetaCyc, so a group may be only a fragment of its pathway.

1. Phosphoribosylpyrophosphate synthetase (PRPPS), EC 2.7.6.1
   ATP + Alpha-D-Ribose 5-phosphate <=> AMP + H+ + 5-Phospho-alpha-D-ribose 1-diphosphate  (cytosol)
   Genes: WP_028528942.1 or WP_028529112.1

2. ATP phosphoribosyltransferase (ATPPRT), EC 2.4.2.17
   ATP + 5-Phospho-alpha-D-ribose 1-diphosphate => Diphosphate + 1-(5-Phosphoribosyl)-ATP  (cytosol)
   Genes: WP_028528337.1

3. Phosphoribosyl-ATP pyrophosphatase (PRATPP), EC 3.6.1.31
   H2O + 1-(5-Phosphoribosyl)-ATP => H+ + Diphosphate + 1-(5-Phosphoribosyl)-AMP  (cytosol)
   Genes: WP_028528334.1

4. Phosphoribosyl-AMP cyclohydrolase (PRAMPC), EC 3.5.4.19
   H2O + 1-(5-Phosphoribosyl)-AMP => 1-(5-Phosphoribosyl)-5-[(5-phosphoribosylamino)methylideneamino]imidazole-4-carboxamide  (cytosol)
   Genes: WP_028528334.1

5. 1-(5-phosphoribosyl)-5-[(5-phosphoribosylamino)methylideneamino)imidazole-4-carboxamide isomerase (PRMICI), EC 5.3.1.16
   1-(5-Phosphoribosyl)-5-[(5-phosphoribosylamino)methylideneamino]imidazole-4-carboxamide <=> 5-[(5-phospho-1-deoxyribulos-1-ylamino)methylideneamino]-1-(5-phosphoribosyl)imidazole-4-carboxamide  (cytosol)
   Genes: WP_028528556.1

6. Imidazole-glycerol-3-phosphate synthase (IG3PS), EC 4.1.3.-
   L-Glutamine + 5-[(5-phospho-1-deoxyribulos-1-ylamino)methylideneamino]-1-(5-phosphoribosyl)imidazole-4-carboxamide => 5-Amino-1-(5-Phospho-D-ribosyl)imidazole-4-carboxamide + D-erythro-1-(Imidazol-4-yl)glycerol 3-phosphate + L-Glutamate + H+  (cytosol)
   Genes: WP_028528896.1 or WP_028528897.1 or (WP_028528896.1 and WP_028528897.1)

7. Imidazoleglycerol-phosphate dehydratase (IGPDH), EC 4.2.1.19
   D-erythro-1-(Imidazol-4-yl)glycerol 3-phosphate => H2O + 3-(Imidazol-4-yl)-2-oxopropyl phosphate  (cytosol)
   Genes: WP_028528335.1

8. Histidinol-phosphate transaminase (HSTPT), EC 2.6.1.9
   L-Glutamate + 3-(Imidazol-4-yl)-2-oxopropyl phosphate => 2-Oxoglutarate + L-Histidinol phosphate  (cytosol)
   Genes: WP_028528143.1

9. Histidinol-phosphatase (HISTP), EC 3.1.3.15
   H2O + L-Histidinol phosphate => L-Histidinol + Phosphate  (cytosol)
   Genes: WP_028528849.1

10. Histidinol dehydrogenase (HISTD), EC 1.1.1.23
   H2O + L-Histidinol + 2 NAD+ => 3 H+ + L-Histidine + 2 NADH  (cytosol)
   Genes: WP_028528336.1